AGORA2 Bacteroides ovatus SD CMC 3f, a genome-scale metabolic model of Bacteroides ovatus SD CMC 3f: subsystems with one or two reactions

- 4-nitrophenyl phosphate(2-) + H2O -> H+ + phosphate + 4-Hydroxynitrobenzene, p-Nitrophenol in the cytosol. 4-Nitrophenyl phosphate phosphohydrolase (EC 3.1.3.1, 3.1.3.2, 3.1.3.41), encoded by (702443.3.peg.10 and 702443.3.peg.11) or 702443.3.peg.2322 or 702443.3.peg.3111.
Subsystem: Aminobenzoate degradation

- (2-Aminoethyl)phosphonate + Pyruvate -> L-alanine + Phosphonoacetaldehyde in the cytosol. 2 aminoethylphosphonate pyruvate transaminase (EC 2.6.1.37), encoded by 702443.3.peg.1355 or 702443.3.peg.2661.
Subsystem: Phosphonate and phosphinate metabolism

- L-cysteinylglycine + H2O -> L-cysteine + Glycine in the cytosol. Alanyl Aminopeptidase (Cys-Gly) (EC 3.4.11.1, 3.4.11.2, 3.4.11.23, 3.4.13.-, 3.4.13.18), encoded by 702443.3.peg.1646 or 702443.3.peg.3480 or 702443.3.peg.4110 or 702443.3.peg.4993.
Subsystem: Glutathione metabolism

- L-aspartate + H+ -> beta-alanine + CO2 in the cytosol. Aspartate 1-Decarboxylase (EC 4.1.1.11, 4.1.1.15), encoded by 702443.3.peg.1423.
Subsystem: Beta-alanine metabolism

- 2-Carboxy-2,5-dihydro-5-oxofuran-2-acetate + H+ -> 5-Oxo-4,5-dihydrofuran-2-acetate + CO2 in the cytosol. 4-carboxymuconolactone decarboxylase (EC 4.1.1.44), encoded by 702443.3.peg.4279.
Subsystem: Benzoate degradation

- Dimethylallyl diphosphate + Isopentenyl diphosphate -> Geranyl diphosphate + Diphosphate in the cytosol. Dimethylallyltranstransferase (EC 2.5.1.1), encoded by 702443.3.peg.153 or 702443.3.peg.5367.
- Geranyl diphosphate + Isopentenyl diphosphate -> Farnesyl diphosphate + Diphosphate in the cytosol. Geranyltranstransferase (EC 2.5.1.10), encoded by 702443.3.peg.153 or 702443.3.peg.5367.
Subsystem: Cholesterol metabolism

- dTTP + D-Glucose 1-phosphate + H+ -> dTDP-glucose(2-) + Diphosphate in the cytosol. Glucose-1-Phosphate Thymidylyltransferase (EC 2.7.7.24), encoded by 702443.3.peg.1373 or 702443.3.peg.1752.
- dTDP-glucose(2-) -> dTDP-4-dehydro-6-deoxy-alpha-D-glucose(2-) + H2O in the cytosol. DTDPglucose 4, 6-Dehydratase (EC 4.2.1.46), encoded by 702443.3.peg.1372 or 702443.3.peg.1751.
Subsystem: Nucleotide sugar metabolism

- ATP + L-glutamate + tRNA (Glu) -> AMP + L-Glutamyl-tRNA(Glu) + Diphosphate in the cytosol. Glutamyl-tRNA synthetase (EC 6.1.1.17), encoded by 702443.3.peg.3526.
Subsystem: tRNA Charging

- GTP + H2O -> 7,8-dihydroneopterin 3-triphosphate(4-) + Formate + H+ in the cytosol. GTP Cyclohydrolase I (EC 3.5.4.16), encoded by 702443.3.peg.188.
Subsystem: Tetrahydrobiopterin metabolism

- CO2 + H2O <-> H+ + Bicarbonate in the cytosol. Carboxylic Acid Dissociation (EC 4.2.1.1), encoded by 702443.3.peg.4142.
Subsystem: Miscellaneous

- Isopentenyl diphosphate <-> Dimethylallyl diphosphate in the cytosol. Isopentenyl-Diphosphate D-Isomerase (EC 5.3.3.2), encoded by 702443.3.peg.3679.
Subsystem: Squalene and cholesterol synthesis

- H2O + Phosphonoacetaldehyde -> Acetaldehyde + phosphate in the cytosol. phosphonoacetaldehyde hydrolase (EC 3.11.1.1), encoded by 702443.3.peg.1356.
Subsystem: Aminophosphonate metabolism

- H2O + Diphosphate -> H+ + 2 phosphate in the cytosol. Inorganic Diphosphatase (EC 3.6.1.1), no gene assigned.
- H2O + triphosphate(5-) -> H+ + phosphate + Diphosphate in the cytosol. Inorganic Triphosphatase (EC 3.6.1.25), no gene assigned.
Subsystem: Oxidative phosphorylation

- 3 O2 + 2 Protoporphyrinogen IX -> 6 H2O + 2 Protoporphyrin in the cytosol. protoporphyrin hydrolase (EC 1.3.3.4), encoded by 702443.3.peg.4521.
Subsystem: Heme synthesis

- NADP+ + Protein dithiol <-> H+ + NADPH + Protein disulfide in the cytosol. NADPH protein-disulfide oxidoreductase, encoded by 702443.3.peg.3397.
- H2O + Peptide-L-methionine + Oxidized thioredoxin <-> Peptide-L-methionine (R)-S-oxide + Reduced thioredoxin in the cytosol. Peptide-methionine thioredoxin-disulfide S-oxidoreductase, encoded by 702443.3.peg.4847.
Subsystem: Others

- ATP + Lipoate <-> lipoyl-AMP(1-) + Diphosphate in the cytosol. RE1944 (EC 2.3.1.65), encoded by 702443.3.peg.1417.
Subsystem: Lipoate metabolism